output (mishakula-group/BioEMMA_article): pyrimidine ribonucleosides salvage II
Organism: an organism or community that the file does not name
5 reactions and 7 genes.

1. Cytidine aminohydrolase (rxn01368_c0), EC 3.5.4.5
   H2O + H+ + Cytidine → NH3 + Uridine  (cytosol)
   Genes: BJKHBEAE_02617

2. Uridine ribohydrolase (rxn00797_c0), EC 3.2.2.3
   H2O + Uridine ⇌ Uracil + D-Ribose  (cytosol)
   Genes: BJKHBEAE_01178 or BJKHBEAE_01524 or BJKHBEAE_02322 or BJKHBEAE_02636 or BJKHBEAE_03128 or BJKHBEAE_03129

3. Uridine ribohydrolase (rxn15118_c0), EC 3.2.2.3
   H2O + Uridine ⇌ Uracil + beta-D-Ribofuranose  (cytosol)
   Genes: BJKHBEAE_01178 or BJKHBEAE_01524 or BJKHBEAE_02322 or BJKHBEAE_02636 or BJKHBEAE_03128 or BJKHBEAE_03129

4. Deoxycytidine aminohydrolase (rxn01800_c0), EC 3.5.4.5
   H2O + H+ + Deoxycytidine → NH3 + Deoxyuridine  (cytosol)
   Genes: BJKHBEAE_02617

5. 5'-deoxy-5-fluorocytidine aminohydrolase (rxn11749_c0), EC 3.5.4.5
   H2O + H+ + 5'-Deoxy-5-fluorocytidine → NH3 + Doxifluridine  (cytosol)
   Genes: BJKHBEAE_02617